Path2Models BMID000000141399: Nicotinate and nicotinamide metabolism
Organism: Dechloromonas aromatica (strain RCB)
17 reactions and 27 genes.
The model assigns no subsystems; reactions are grouped by the KEGG pathway of their KEGG reaction, so a group may be only a fragment of its pathway. Arrows are two-way because the pipeline did not curate directions.

1. L-aspartate:oxygen oxidoreductase (MNXR55085_i), EC 1.4.3.16
   H(+) + hydrogen peroxide + Iminoaspartate ⇌ dioxygen + L-aspartate(1-)  (intracellular)
   Genes: Daro_2021 or MetaCyc_GI5B_2079_MONOMER
   KEGG R00481

2. L-aspartate:NADP+ oxidoreductase (deaminating) (MNXR60407_i), EC 1.4.1.21
   H(+) + H(+) + Iminoaspartate + NADPH ⇌ L-aspartate(1-) + NADP(+)  (intracellular)
   Genes: Daro_2021
   KEGG R07407

3. L-aspartate:NAD+ oxidoreductase (deaminating) (MNXR55081_i), EC 1.4.1.21
   H(+) + H(+) + NADH(2-) + Iminoaspartate ⇌ L-aspartate(1-) + NAD(+)  (intracellular)
   Genes: Daro_2021
   KEGG R07410

4. deamido-NAD+:ammonia ligase (AMP-forming) (MNXR3769_i), EC 6.3.1.5, 6.3.5.1
   H(+) + diphosphate(3-) + AMP + NAD(+) ⇌ NH4(+) + ATP + deamido-NAD(2-)  (intracellular)
   Genes: Daro_1290 or MetaCyc_GI5B_1333_MONOMER
   KEGG R00189

5. Deamino-NAD+ nucleotidohydrolase (MNXR1659_i), EC 3.6.1.22, 3.6.1.9
   H2O + deamido-NAD(2-) ⇌ 2 H(+) + AMP + nicotinate beta-D-ribonucleotide  (intracellular)
   Genes: Daro_1074
   KEGG R03004

6. Nicotinate-nucleotide:pyrophosphate phosphoribosyltransferase (carboxylating) (MNXR55770_i), EC 2.4.2.19
   2 H(+) + 5-phosphoribosyl diphosphate + quinolinate(2-) ⇌ diphosphate(3-) + CO(2) + nicotinate beta-D-ribonucleotide  (intracellular)
   Genes: Daro_2380 or MetaCyc_GI5B_2443_MONOMER
   KEGG R03348

7. Nicotinate D-ribonucleotide phosphohydrolase (MNXR3870_i), EC 3.1.3.5
   nicotinate beta-D-ribonucleotide + H2O ⇌ beta-D-ribosylnicotinate + phosphate  (intracellular)
   Genes: Daro_2524
   KEGG R03346

8. ATP:nicotinamide-nucleotide adenylyltransferase (MNXR3836_i), EC 2.7.7.1, 2.7.7.18
   H(+) + nicotinate beta-D-ribonucleotide + ATP ⇌ diphosphate(3-) + deamido-NAD(2-)  (intracellular)
   Genes: Daro_0169 or MetaCyc_GI5B_175_MONOMER
   KEGG R03005

9. Deamido-NAD+:L-glutamine amido-ligase (AMP-forming) (MNXR33034_i), EC 6.3.1.5, 6.3.5.1
   H2O + ATP + deamido-NAD(2-) + L-glutamine zwitterion ⇌ H(+) + diphosphate(3-) + AMP + NAD(+) + L-glutamate  (intracellular)
   Genes: Daro_1290 or MetaCyc_GI5B_1333_MONOMER
   KEGG R00257

10. NAD+ phosphohydrolase (MNXR3745_i), EC 3.6.1.22, 3.6.1.9, 6.5.1.2
   H2O + NAD(+) ⇌ 2 H(+) + AMP + beta-nicotinamide D-ribonucleotide  (intracellular)
   Genes: Daro_1074 or MetaCyc_GI5B_1112_MONOMER
   KEGG R00103

11. ATP:nicotinamide-nucleotide adenylyltransferase (MNXR3827_i), EC 2.7.7.1, 2.7.7.18
   H(+) + ATP + beta-nicotinamide D-ribonucleotide ⇌ diphosphate(3-) + NAD(+)  (intracellular)
   Genes: Daro_0169
   KEGG R00137

12. ATP:NAD+ 2'-phosphotransferase (MNXR3759_i), EC 2.7.1.23
   H(+) + NADP(+) + ADP ⇌ ATP + NAD(+)  (intracellular)
   Genes: Daro_0931 or Daro_1497 or Daro_1498 or Daro_1499 or Daro_3122 or Daro_3123 or Daro_3124 or MetaCyc_GI5B_965_MONOMER
   KEGG R00104

13. NADPH:NAD+ oxidoreductase (MNXR3771_i), EC 1.6.1.1, 1.6.1.2
   NADPH + NAD(+) ⇌ NADH(2-) + NADP(+)  (intracellular)
   Genes: Daro_1497 or Daro_1498 or Daro_1499 or Daro_3122 or Daro_3123 or Daro_3124 or Daro_0931 or MetaCyc_GI5B_1549_MONOMER or MetaCyc_GI5B_1550_MONOMER or MetaCyc_GI5B_3196_MONOMER or MetaCyc_GI5B_3197_MONOMER
   KEGG R00112

14. NADP+ 2'-phosphohydrolase (MNXR3767_i), EC 3.1.3.-
   H2O + NADP(+) ⇌ NAD(+) + phosphate  (intracellular)
   KEGG R00118

15. Nicotinamide ribonucleotide phosphohydrolase (MNXR15016_i), EC 3.1.3.5
   H2O + beta-nicotinamide D-ribonucleotide ⇌ beta-nicotinamide D-riboside + phosphate  (intracellular)
   Genes: Daro_2524 or MetaCyc_GI5B_2590_MONOMER
   KEGG R02323

16. Nicotinamide amidohydrolase (MNXR3835_i), EC 3.5.1.19
   H2O + nicotinamide ⇌ NH4(+) + nicotinate  (intracellular)
   Genes: MetaCyc_GI5B_1411_MONOMER
   KEGG R01268

17. glycerone phosphate:iminosuccinate alkyltransferase (cyclizing) (MNXR55871_i), EC 2.5.1.72
   Iminoaspartate + glycerone phosphate ⇌ 2 H2O + quinolinate(2-) + phosphate  (intracellular)
   Genes: Daro_3766 or MetaCyc_GI5B_3844_MONOMER
   KEGG R04292

Genes: Daro_1074, Daro_2021, MetaCyc_GI5B_2079_MONOMER, Daro_3766, MetaCyc_GI5B_3844_MONOMER, Daro_2380, MetaCyc_GI5B_2443_MONOMER, Daro_2524, Daro_0169, MetaCyc_GI5B_175_MONOMER, Daro_1290, MetaCyc_GI5B_1333_MONOMER, MetaCyc_GI5B_1112_MONOMER, MetaCyc_GI5B_2590_MONOMER, Daro_0931, Daro_1497, Daro_1498, Daro_1499, Daro_3122, Daro_3123, Daro_3124, MetaCyc_GI5B_965_MONOMER, MetaCyc_GI5B_1549_MONOMER, MetaCyc_GI5B_1550_MONOMER, MetaCyc_GI5B_3196_MONOMER, MetaCyc_GI5B_3197_MONOMER, MetaCyc_GI5B_1411_MONOMER